Pathway: Fructose and mannose metabolism - Rhodococcus sp. DMU1
KEGG pathway rhdm00051
Organism: Rhodococcus sp. DMU1 (Prokaryotes > Bacteria > Actinomycetota > Rhodococcus)
Derived from the reference map by orthology, which does not show that the pathway is active here.
Only part of this genome's gene assignments is listed here.
Class: Metabolism > Carbohydrate metabolism

Reactions
* D-Fructose 6-phosphate <=> D-Mannose 6-phosphate. D-Mannose 6-phosphate <=> D-Fructose 6-phosphate (R00772, EC 5.3.1.8). Catalysed by mannose-6-phosphate isomerase: manA (HFP48_21585).
* D-Fructose => D-Fructose 6-phosphate. ATP + D-Fructose <=> ADP + D-Fructose 6-phosphate (R00760, EC 2.7.1.4). Catalysed by fructokinase: HFP48_08750.
* D-Fructose 1,6-bisphosphate => D-Fructose 6-phosphate. D-Fructose 1,6-bisphosphate + H2O <=> D-Fructose 6-phosphate + Orthophosphate (R00762, EC 3.1.3.11). Catalysed by fructose-1,6-bisphosphatase II: glpX (HFP48_08510).
* D-Fructose 1,6-bisphosphate <=> D-Glyceraldehyde 3-phosphate. D-Fructose 1,6-bisphosphate <=> Glycerone phosphate + D-Glyceraldehyde 3-phosphate (R01068, EC 4.1.2.13). Catalysed by fructose-bisphosphate aldolase, class II: fbaA (HFP48_21080).
* D-Fructose 1-phosphate <=> Glycerone phosphate + D-Glyceraldehyde (R02568, EC 4.1.2.13). Catalysed by fructose-bisphosphate aldolase, class II: fbaA.

Modules complete in this genome
* GDP-Man biosynthesis, Fru-6P => GDP-Man (M01000)
